SRR9274918.asm1 (Gibbons-Lab/2021_microbiome_course_data): Exchange and demand reactions
Organism: an organism or community that the file does not name
234 reactions.

Boundary reactions, cytosol, leaves the system: 2-Octaprenyl-6-hydroxyphenol; P-Cresol; Lipoate (protein bound).

Boundary reactions, extracellular space, both ways: (R)-Propane-1,2-diol; (S)-Propane-1,2-diol; 1,5-Diaminopentane; 2,5-diketo-D-gluconate; 2-Aminoethylphosphonate; 2-Dehydro-D-gluconate; N 2 methyl 3 5 dinitrophenyl 4 methyl 3 5 dinitroaniline; 2 methylpropanoic acid; 2-Phosphoglycolate; N N bis 3 5 dinitrotolyl amine; 3 methylbutanoic acid; 3-Oxoadipate; 4-Aminobutanoate; 4-Amino-5-hydroxymethyl-2-methylpyrimidine; 4-Hydroxy-benzyl alcohol; 4-Hydroxybenzoate; Trans 4 Hydroxy L proline; 5'-deoxyribose; L-alanine-L-glutamate; Alpha L Arabinan; L-Cysteate; 3 hydroxy 5Z 8Z tetradecedienic acid; D-Arabitol; L Arabinitol; Acetoacetate; Acetaldehyde; N-Acetyl-D-glucosamine; N-Acetyl-D-mannosamine; N-Acetylneuraminate; R Acetoin; Acetamide; Adenine; 2-Oxoglutarate; Beta-Alanine; Ala L asp L; Ala L glu L; D-Alanine; L-Alanine; N-Acetyl-D-glucosamine(anhydrous)N-Acetylmuramic acid; L-Arabinose; Alpha-L-Arabinan (3 subunits); Arbutin 6-phosphate; Arbutin; L-Arginine; L-Ascorbate; L-Asparagine; Arsenite; L-Aspartate; Beta Alaninamide; Biotin; Benzoate; Benzaldehyde; Benzyl alcohol; Calcium; Cellobiose; Cys Gly; Choline; Chsterol c; N,N'-diacetylchitobiose; Citrate; Chloride; CO2; Carbon monoxide; Coenzyme A; Co2+; Creatine cytosol; L-Carnitine; Creatinine; Cytosine; Copper; L-Cysteine; Decanoate (n-C10:0); Dextrin; 4,5-dihydroxy-2,3-pentanedione; Deoxyribose; 1-deoxy-D-xylulose; Enterochelin; Ethanolamine; Fe2+; Iron (Fe3+); Fe(III)dicitrate; Ferrypyoverdine P putida KT2440 specific; Fe-enterobactin; Folate; D-Fructose; L-fuculose; Sn-Glycero-3-phosphocholine; Sn-Glycero-3-phosphoethanolamine; Glycerophosphoglycerol; Sn-Glycero-3-phospho-1-inositol; Glycerophosphoserine; Beta D-Galactose; D-Galactose; Galactomannan(n=4 repeat units mannose, alpha-1,4 man); Galactomannan(n=6 repeat units mannose, alpha-1,4 man); Galactitol; D-Glucosamine; Glycolaldehyde; D-Glucose; Alpha D-glucose; L-Glutamine; L-Glutamate; Beta-1,3/1,4-glucan (Barley, n=4, Glc beta1->3,4 Glc); Beta-1,3/1,4-glucan (Barley, n=6, Glc beta1->3,4 Glc); Glutarate; Gly asn L; Gly asp L; Glycine; Gly glu L; Gly pro L C7H12N2O3; D-Glyceraldehyde; Glycine betaine; Glycerol 3-phosphate; Glycerol; Glycolate; Reduced glutathione; Guanine; Hydrogen; H2O; Hydrogen sulfide; H+; Bicarbonate; Hexanesulfonate; 3-[(3aS,4S,5R,7aS)-5-hydroxy-7a-methyl-1-oxo-octahydro-1H-indene-4-carboxylate; L-Histidine; Hexanoate (n-C6:0); Hypoxanthine; Isobutanol; Isocitrate; Indole 3 acetaldehyde; L-Isoleucine; Indole 3 acetate; Myo-Inositol; Iron bound extracellular staphyloferrin A; Iron bound extracellular staphyloferrin B; Potassium; Lactose; L-Leucine; Lipoate; Laminaribiose; L-Lysine; D-Malate; L-Malate; Maltose; Maltoheptaose; Maltohexaose; Maltotriose; Maltotetraose; D-Mannose; Mannobiose (beta-1,4).

Boundary reactions, extracellular space, both ways: Mannotriose (beta-1,4); Melibiose; Methanol; Met L ala L C8H16N2O3S; D-Methionine; L-Methionine; L methionine R oxide; L Methionine S oxide; L-methionine-R-sulfoxide; L-Methionine Sulfoxide; Magnesium; S-Methyl-L-methionine; Manganese; D-Mannitol; Molybdate; Methanesulfonate; Nicotinamide; Ammonium; Nitrite; Nitrate; O2; Octanoate (n-C8:0); Ornithine; Oxalate; Phenylacetaldehyde; Phenylethyl alcohol; Phenethylamine; L-Phenylalanine; Protoheme; Phosphate; Propionate (n-C3:0); Propanoyl phosphate; Diphosphate; L-Proline; Proline-histidine-glutamine tripeptide; Putrescine; Pyoverdine P putida specific; Raffinose; Ribitol; D-Ribose; Riboflavin C17H20N4O6; L-Rhamnose; Sulfur; Salmochelin-S4; Salmochelin-S4-Fe-III; D-Sorbitol; Selenate; D-Serine; L-Serine; Serine-glutamine-glycine tripeptide; Shikimate; Selenite; Sulfite; Sulfate; Spermidine; Staphyloferrin A; Staphyloferrin B; Sucrose; L-tartrate; Taurine; Tetrathionate; Thiamin; L-Threonine; Thymine; 2 4 6 Trinitrotoluene; Trehalose; L-Tryptophan; Thiosulfate; L-Tyrosine; Undecaprenyl diphosphate; Undecaprenyl phosphate; Uracil; Urate; Urea; L-Valine; Xanthine; Xylotriose; D-Xylose; Xylan (4 backbone units, 1 glcur side chain); Xylobiose; Zinc.